Nicotinate and nicotinamide metabolism in an organism or community that the file does not name
Subsystem of iCTB278 (ssbio/c_trachomatis), a genome-scale metabolic model of an organism or community that the file does not name. It holds 4 reactions and 1 gene.
The model file names no subsystems; reactions are grouped by the subsystem or pathway that their identifiers have in BiGG, VMH, KEGG or MetaCyc, so a group may be only a fragment of its pathway.

- H2O + Nicotinamide ribonucleotide -> Phosphate + N-Ribosylnicotinamide in the cytosol. Nicotinamide ribonucleotide phosphohydrolase (EC 3.1.3.5), encoded by CTL0470.
- PRPP + Niacin -> PPi + Nicotinate ribonucleotide in the cytosol. Nicotinate D-ribonucleotide:diphosphate phosphoribosyltransferase (EC 2.4.2.11), no gene assigned.
- H2O + Nicotinate ribonucleotide -> Phosphate + Nicotinate D-ribonucleoside in the cytosol. Nicotinate D-ribonucleotide phosphohydrolase (EC 3.1.3.5), encoded by CTL0470.
- H2O + NADP -> NAD + Phosphate in the cytosol. NADP+ 2'-phosphohydrolase (EC 3.1.3.2, 3.1.3.-), no gene assigned.